Lahtvee2016 - Automatically generated model for S. cerevisiae - temp33_1 (BioModels MODEL1511100022): Sphingoglycolipid metabolism
Organism: Saccharomyces cerevisiae
20 reactions.

- H2O + phosphatidylcholines => choline phosphate + diglycerides in the cytosol. Inositol phosphosphingolipids phospholipase C (EC 3.1.4.-), no gene assigned.
- diglycerides + inositol-phosphoryl-D-ceramide => 1-phosphatidyl-1D-myo-inositols + D-ceramide in the cytosol. Inositol phosphosphingolipids phospholipase C (EC 3.1.4.-), no gene assigned.
- 1-phosphatidyl-1D-myo-inositols + D-ceramide => diglycerides + inositol-phosphoryl-D-ceramide in the cytosol. Aureobasidin A resistance protein, no gene assigned.
- GDP-mannose + inositol-phosphoryl-D-ceramide => mannose-inositol-P-D-ceramide in the cytosol. Mannosyl phosphorylinositol ceramide synthase regulatory protein CSG2, no gene assigned.
- 1-phosphatidyl-1D-myo-inositols + mannose-inositol-P-D-ceramide => inositol-mannose-P-inositol-P-D-ceramide in the cytosol. Inositolphosphotransferase 1 (EC 2.-.-.-), no gene assigned.
- H2O + inositol-phosphoryl-D-ceramide => 1D-myo-inositol 3-phosphate + D-ceramide in the cytosol. Inositol phosphosphingolipids phospholipase C (EC 3.1.4.-), no gene assigned.
- 1-phosphatidyl-1D-myo-inositols + P-ceramide => diglycerides + inositol-phosphoryl-P-ceramide in the cytosol. Aureobasidin A resistance protein, no gene assigned.
- GDP-mannose + inositol-phosphoryl-P-ceramide => mannose-inositol-P-P-ceramide in the cytosol. Mannosyl phosphorylinositol ceramide synthase regulatory protein CSG2, no gene assigned.
- 1-phosphatidyl-1D-myo-inositols + mannose-inositol-P-P-ceramide => inositol-mannose-P-inositol-P-P-ceramide in the cytosol. Inositolphosphotransferase 1 (EC 2.-.-.-), no gene assigned.
- H2O + inositol-phosphoryl-P-ceramide => 1D-myo-inositol 3-phosphate + P-ceramide in the cytosol. Inositol phosphosphingolipids phospholipase C (EC 3.1.4.-), no gene assigned.
- NADH + O2 + P-ceramide => NADP(+) + D-ceramide in the cytosol. Inositolphosphorylceramide-B C-26 hydroxylase (EC 1.-.-.-), no gene assigned.
- palmitoyl-CoA + L-serine => 3-dehydrosphinganine + CoA + CO2 in the cytosol. Serine palmitoyltransferase 1 (EC 2.3.1.50), no gene assigned.
- 3-dehydrosphinganine + NADPH => sphinganine + NADP(+) in the cytosol. 3-ketodihydrosphingosine reductase TSC10 (EC 1.1.1.102), no gene assigned.
- sphinganine + C26-CoA => CoA + D-ceramide in the cytosol. Sphingosine N-acyltransferase LAC1 (EC 2.3.1.24), no gene assigned.
- ATP + sphinganine => ADP + sphinganine 1-phosphate in the cytosol. Sphingoid long chain base kinase 4 (EC 2.7.1.91), no gene assigned.
- sphinganine 1-phosphate + H2O => sphinganine + phosphate in the cytosol. Sphingosine-1-phosphate phosphatase 1 (EC 3.1.3.-), no gene assigned.
- sphinganine + NADPH + O2 => phytosphingosine + NADP(+) + H2O in the cytosol. Sphingolipid C4-hydroxylase SUR2 (EC 1.-.-.-), no gene assigned.
- phytosphingosine + C26-CoA => CoA + P-ceramide in the cytosol. Sphingosine N-acyltransferase LAC1 (EC 2.3.1.24), no gene assigned.
- ATP + phytosphingosine => ADP + phytosphingosine 1-phosphate in the cytosol. Sphingoid long chain base kinase 4 (EC 2.7.1.91), no gene assigned.
- phytosphingosine 1-phosphate + H2O => phytosphingosine + phosphate in the cytosol. Sphingosine-1-phosphate phosphatase 1 (EC 3.1.3.-), no gene assigned.